AGORA2 Escherichia coli KTE39: Drug metabolism
Organism: Escherichia coli KTE39
182 reactions and 4 genes.

1. 1-hydroxy S-ibuprofen beta-glucuronidase
   1-hydroxy S-ibuprofen-glucuronide + H2O -> 1-hydroxy S-ibuprofen + D-glucuronate + H+  (cytosol)
   Genes: 1169356.3.2395_56.peg

2. 1-OH-midazolam-glucuronide beta-glucuronidase
   1-OH-midazolam-glucuronide + H2O -> 1-OH-midazolam + D-glucuronate  (cytosol)
   Genes: 1169356.3.2395_56.peg

3. 2-hydroxy-atorvastatin-acyl-glucuronide beta-glucuronidase
   2-hydroxy-atorvastatin-acyl-glucuronide + H2O -> 2-hydroxy-atorvastatin-acid / ortho-hydroxy-atorvastatin acid + D-glucuronate + H+  (cytosol)
   Genes: 1169356.3.2395_56.peg

4. 2-hydroxy-atorvastatin-lactone-glucuronide beta-glucuronidase
   2-hydroxy-atorvastatin-lactone-glucuronide + H2O -> 2-hydroxy-atorvastatin-lactone / ortho-hydroxy-atorvastatin lactone + D-glucuronate  (cytosol)
   Genes: 1169356.3.2395_56.peg

5. 2-hydroxy-S-ibuprofen beta-glucuronidase
   2-hydroxy S-ibuprofen-glucuronide + H2O -> 2-hydroxy-S-ibuprofen + D-glucuronate + H+  (cytosol)
   Genes: 1169356.3.2395_56.peg

6. 2-Hydroxy Carbamazepine Glucuronide beta-glucuronidase
   2-Hydroxy Carbamazepine Glucuronide + H2O -> 2-Hydroxycarbamazepine + D-glucuronate  (cytosol)
   Genes: 1169356.3.2395_56.peg

7. 2-Hydroxymetronidazole Glucuronide beta-glucuronidase
   2-Hydroxymetronidazole Glucuronide + H2O -> 2-Hydroxymetronidazole + D-glucuronate  (cytosol)
   Genes: 1169356.3.2395_56.peg

8. 3-hydroxy S-ibuprofen beta-glucuronidase
   3-hydroxy S-ibuprofen-glucuronide + H2O -> 3-hydroxy S-ibuprofen + D-glucuronate + H+  (cytosol)
   Genes: 1169356.3.2395_56.peg

9. 3-Hydroxy Carbamazepine Glucuronide beta-glucuronidase
   3-Hydroxy Carbamazepine Glucuronide + H2O -> 3-Hydroxycarbamazepine + D-glucuronate  (cytosol)
   Genes: 1169356.3.2395_56.peg

10. 3-Hydroxydesloratadine Glucuronide beta-glucuronidase
   3-Hydroxydesloratadine Glucuronide + H2O -> 3-Hydroxydesloratadine + D-glucuronate  (cytosol)
   Genes: 1169356.3.2395_56.peg

11. 3-Hydroxy N-Desethylamiodarone Glucuronide (3-Hydroxy_MDEA_Glc) (M15) beta-glucuronidase
   3-Hydroxy N-Desethylamiodarone Glucuronide (3-Hydroxy_MDEA_Glc) (M15) + H2O -> 3-Hydroxy N-Desethylamiodarone (3-Hydroxy_MDEA) (M8) + D-glucuronate  (cytosol)
   Genes: 1169356.3.2395_56.peg

12. 3-Hydroxymorphinan O-Glucuronide beta-glucuronidase
   3-Hydroxymorphinan O-Glucuronide + H2O -> 3-Hydroxymorphinan + D-glucuronate  (cytosol)
   Genes: 1169356.3.2395_56.peg

13. 4-Dehydroxytempol 1-O-Glucuronide beta-glucuronidase
   4-Dehydroxytempol 1-O-Glucuronide + H2O -> 4-Dehydroxytempol + D-glucuronate + H+  (cytosol)
   Genes: 1169356.3.2395_56.peg

14. 4-OH-midazolam-glucuronide beta-glucuronidase
   4-OH-midazolam-glucuronide + H2O -> 4-OH-midazolam + D-glucuronate  (cytosol)
   Genes: 1169356.3.2395_56.peg

15. 4-Hydroxydiclofenac Glucuronide beta-glucuronidase
   4-Hydroxydiclofenac Glucuronide + H2O -> 4-Hydroxydiclofenac + D-glucuronate + H+  (cytosol)
   Genes: 1169356.3.2395_56.peg

16. 4-Hydroxybenzyl Ketoprofen Glucuronide beta-glucuronidase
   4-Hydroxybenzyl Ketoprofen Glucuronide + H2O -> 4-Hydroxybenzyl Ketoprofen + D-glucuronate + H+  (cytosol)
   Genes: 1169356.3.2395_56.peg

17. 4-Hydroxy Levamisole Glucuronide beta-glucuronidase
   4-Hydroxy Levamisole Glucuronide + H2O -> 4-Hydroxy Levamisole (M1) + D-glucuronate  (cytosol)
   Genes: 1169356.3.2395_56.peg

18. 4-Hydroxymethamphetamine Glucuronide beta-glucuronidase
   4-Hydroxymethamphetamine Glucuronide + H2O -> 4-Hydroxymethamphetamine + D-glucuronate + H+  (cytosol)
   Genes: 1169356.3.2395_56.peg

19. 4-Hydroxypropranolol Glucuronide beta-glucuronidase
   4-Hydroxypropranolol Glucuronide + H2O -> 4-Hydroxypropanolol + D-glucuronate  (cytosol)
   Genes: 1169356.3.2395_56.peg

20. 4-Hydroxy Triazolam Glucuronide beta-glucuronidase
   4-Hydroxy Triazolam Glucuronide + H2O -> 4-Hydroxytriazolam + D-glucuronate  (cytosol)
   Genes: 1169356.3.2395_56.peg

21. 4-Hydroxyvoriconazole Glucuronide beta-glucuronidase
   4-Hydroxyvoriconazole Glucuronide + H2O -> 4-Hydroxyvoriconazole + D-glucuronate + H+  (cytosol)
   Genes: 1169356.3.2395_56.peg

22. Dihydrouracil Dehydrogenase (NADP) (5,6-dihydro-fluorouracil)
   5,6-Dihydro-5-fluorouracil + NADP+ <-> 5-Fluorouracil + H+ + NADPH  (cytosol)
   Genes: 1169356.3.2943_36.peg

23. 5-hydroxy-fluvastatin-glucuronide beta-glucuronidase
   5-hydroxy-fluvastatin-glucuronide + H2O -> 5-hydroxy-fluvastatin + D-glucuronate  (cytosol)
   Genes: 1169356.3.2395_56.peg

24. 5-Hydroxy-Sulfapyridine-O-Glucuronide beta-glucuronidase
   5-Hydroxy-Sulfapyridine-O-Glucuronide + H2O -> 5-Hydroxy-Sulfapyridine + D-glucuronate + H+  (cytosol)
   Genes: 1169356.3.2395_56.peg

25. 6-beta-OH-gliclazide-glucuronide beta-glucuronidase
   6-beta-OH-gliclazide-glucuronide + H2O -> 6-beta-OH-gliclazide + D-glucuronate  (cytosol)
   Genes: 1169356.3.2395_56.peg

26. 6-hydroxy-fluvastatin-glucuronide beta-glucuronidase
   6-hydroxy-fluvastatin-glucuronide + H2O -> 6-hydroxy-fluvastatin + D-glucuronate  (cytosol)
   Genes: 1169356.3.2395_56.peg

27. 7-beta-OH-gliclazide beta-glucuronidase
   7-beta-OH-gliclazide-glucuronide + H2O -> 7-beta-OH-gliclazide + D-glucuronate  (cytosol)
   Genes: 1169356.3.2395_56.peg

28. 7-hydroxy-Efavirenz Glucuronide beta-glucuronidase
   7-hydroxy-Efavirenz Glucuronide + H2O -> 7-hydroxy-Efavirenz + D-glucuronate + H+  (cytosol)
   Genes: 1169356.3.2395_56.peg

29. 8 14-Dihydroxyefavirenz Glucuronide beta-glucuronidase
   8,14-Dihydroxyefavirenz Glucuronide + H2O -> 8,14-Dihydroxyefavirenz + D-glucuronate + H+  (cytosol)
   Genes: 1169356.3.2395_56.peg

30. 8-hydroxy-Efavirenz Glucuronide beta-glucuronidase
   8-hydroxy-Efavirenz Glucuronide + H2O -> 8-hydroxy-Efavirenz + D-glucuronate + H+  (cytosol)
   Genes: 1169356.3.2395_56.peg

31. 5-aminosalicylic acid acetylation
   5-Aminosalicylic Acid (Mesalamine) + Acetyl-CoA -> N-Acetyl-5-Aminosalicylic Acid + CoA  (cytosol)
   Genes: 1169356.3.2223_48.peg

32. Acetaminophen glucuronide beta-glucuronidase
   Acetaminophen glucuronide + H2O -> acetaminophen/ paracetamol + D-glucuronate  (cytosol)
   Genes: 1169356.3.2395_56.peg

33. Acetaminophen Glucuronide beta-glucuronidase
   Acetaminophen Glucuronide + H2O -> acetaminophen/ paracetamol + D-glucuronate  (cytosol)
   Genes: 1169356.3.2395_56.peg

34. Acetyl 4-Aminobenzoylglycine Glucuronide beta-glucuronidase
   Acetyl 4-Aminobenzoylglycine Glucuronide + H2O -> Acetyl 4-Aminobenzoylglycine + D-glucuronate  (cytosol)
   Genes: 1169356.3.2395_56.peg

35. Glycerone Phosphate Phosphohydrolase (Fostamatinib), periplasmatic
   O2 [periplasm] + R788 (Fostamatinib) [periplasm] -> CO2 [periplasm] + H+ [cytosol] + phosphate [cytosol] + R406 [periplasm]

36. 4-Hydroxyalprazolam Glucuronide beta-glucuronidase
   4-Hydroxyalprazolam Glucuronide + H2O -> 4-Hydroxyalprazolam + D-glucuronate  (cytosol)
   Genes: 1169356.3.2395_56.peg

37. Alpha-Hydroxyalprazolam Glucuronide beta-glucuronidase
   Alpha-Hydroxyalprazolam Glucuronide + H2O -> Alpha-Hydroxyalprazolam + D-glucuronate  (cytosol)
   Genes: 1169356.3.2395_56.peg

38. Desmethylalfentanil Glucuronide (AM14 Glucuronide) beta-glucuronidase
   Desmethylalfentanil Glucuronide (AM14 Glucuronide) + H2O -> Desmethylalfentanil (AM14) + D-glucuronate + H+  (cytosol)
   Genes: 1169356.3.2395_56.peg

39. AM1c-glucuronide (cyclosporine) beta-glucuronidase
   AM1c-glucuronide (cyclosporine) + H2O -> AM1c (cyclosporine) + D-glucuronate  (cytosol)
   Genes: 1169356.3.2395_56.peg

40. N-(4-Hydroxyphenyl)Propanamide Glucuronide (AM5 Glucuronide) beta-glucuronidase
   N-(4-Hydroxyphenyl)Propanamide Glucuronide (AM5 Glucuronide) + H2O -> N-(4-Hydroxyphenyl)Propanamide (AM5) + D-glucuronate + H+  (cytosol)
   Genes: 1169356.3.2395_56.peg

41. Desmethylnoralfentanil Glucuronide (AM6 Glucuronide) beta-glucuronidase
   Desmethylnoralfentanil Glucuronide (AM6 Glucuronide) + H2O -> Desmethylnoralfentanil (AM6) + D-glucuronate + H+  (cytosol)
   Genes: 1169356.3.2395_56.peg

42. Carboxylamiodarone Glucuronide (M19) beta-glucuronidase
   Carboxylamiodarone Glucuronide (M19) + H2O -> Carboxylamiodarone (M12) + D-glucuronate + H+  (cytosol)
   Genes: 1169356.3.2395_56.peg

43. Amiodarone Glucuronide (M16) beta-glucuronidase
   Amiodarone Glucuronide (M16) + H2O -> Amiodarone + D-glucuronate + H+  (cytosol)
   Genes: 1169356.3.2395_56.peg

44. Amantadine M6 Glucuronide beta-glucuronidase
   Amantadine M6 Glucuronide + H2O -> Oxidation Product Of M3 M6 + D-glucuronate  (cytosol)
   Genes: 1169356.3.2395_56.peg

45. 4-Aminobenzoylglycine Glucuronide beta-glucuronidase
   4-Aminobenzoylglycine Glucuronide + H2O -> 4-Aminobenzoylglycine + D-glucuronate  (cytosol)
   Genes: 1169356.3.2395_56.peg

46. atorvastatin-acyl-glucuronide / G2 beta-glucuronidase
   atorvastatin-acyl-glucuronide / G2 -> atorvastatin-lactone + D-glucuronate  (cytosol)
   Genes: 1169356.3.2395_56.peg

47. atorvastatin-ether-glucuronide -G1 beta-glucuronidase
   atorvastatin-ether-glucuronide -G1 + 2 H2O -> atorvastatin-acid + 2 D-glucuronate  (cytosol)
   Genes: 1169356.3.2395_56.peg

48. atorvastatin-lactone-ether-glucuronide / G3 beta-glucuronidase
   atorvastatin-lactone-ether-glucuronide / G3 + H2O -> atorvastatin-lactone + D-glucuronate  (cytosol)
   Genes: 1169356.3.2395_56.peg

49. Bis-(P-Hydroxy-Phenyl)-Pyridyl-2-Methane Glucuronide beta-glucuronidase
   Bis-(P-Hydroxy-Phenyl)-Pyridyl-2-Methane Glucuronide + H2O -> (Bis-(P-Hydroxyphenyl)-Pyridyl-2-Methane + D-glucuronate + H+  (cytosol)
   Genes: 1169356.3.2395_56.peg

50. BILR M10 beta-glucuronidase
   BILR M10 + H2O -> BILR 355 + D-glucuronate + H+  (cytosol)
   Genes: 1169356.3.2395_56.peg

51. BILR M12 beta-glucuronidase
   BILR M12 + H2O -> BILR M7 + D-glucuronate + H+  (cytosol)
   Genes: 1169356.3.2395_56.peg

52. BILR M15 beta-glucuronidase
   BILR M15 + H2O -> BILR M14 + D-glucuronate + H+  (cytosol)
   Genes: 1169356.3.2395_56.peg

53. BILR M16 beta-glucuronidase
   BILR M16 + H2O -> BILR 355 + D-glucuronate + H+  (cytosol)
   Genes: 1169356.3.2395_56.peg

54. Bosentan Glucuronide beta-glucuronidase
   Bosentan Glucuronide + H2O -> Bosentan + D-glucuronate + H+  (cytosol)
   Genes: 1169356.3.2395_56.peg

55. Benzoic Acid Glucuronide beta-glucuronidase
   Benzoic Acid Glucuronide + H2O -> benzoate + D-glucuronate + H+  (cytosol)
   Genes: 1169356.3.2395_56.peg

56. S-carboxy ibuprofen beta-glucuronidase
   S-carboxy ibuprofen glucuronide + H2O -> S-carboxy ibuprofen + D-glucuronate + H+  (cytosol)
   Genes: 1169356.3.2395_56.peg

57. Carbamazepine Glucuronide beta-glucuronidase
   Carbamazepine Glucuronide + H2O -> Carbamazepine + D-glucuronate  (cytosol)
   Genes: 1169356.3.2395_56.peg

58. Cytochrome Cbb3 oxidase (Ubiquinol), periplasmatic
   4 H+ [cytosol] + 0.5 O2 [cytosol] + Ubiquinol-8 [cytosol] -> H2O [cytosol] + 4 H+ [periplasm] + Ubiquinone-8 [cytosol]

59. CD6168 Glucuronide beta-glucuronidase
   CD6168 Glucuronide + H2O -> CD6168 + D-glucuronate + 2 H+  (cytosol)
   Genes: 1169356.3.2395_56.peg

60. Chloramphenicol 3-Glucuronide beta-glucuronidase
   Chloramphenicol 3-Glucuronide + H2O -> Chloramphenicol + D-glucuronate  (cytosol)
   Genes: 1169356.3.2395_56.peg

61. Carboxycelecoxib Glucuronide beta-glucuronidase
   Carboxycelecoxib Glucuronide + H2O -> Carboxycelecoxib + D-glucuronate + H+  (cytosol)
   Genes: 1169356.3.2395_56.peg

62. Celecoxib Glucuronide beta-glucuronidase
   Celecoxib Glucuronide + H2O -> Celecoxib + D-glucuronate  (cytosol)
   Genes: 1169356.3.2395_56.peg

63. Clopidogrel Acyl-Beta-D-Glucuronide beta-glucuronidase
   Clopidogrel Acyl-Beta-D-Glucuronide + H2O -> Clopidogrel Carboxylic Acid + D-glucuronate  (cytosol)
   Genes: 1169356.3.2395_56.peg

64. cerivastatin-M1-glucuronide beta-glucuronidase
   cerivastatin-M1-glucuronide + H2O -> cerivastatin-M1 + D-glucuronate  (cytosol)
   Genes: 1169356.3.2395_56.peg

65. cerivastatin-M23-glucuronide beta-glucuronidase
   cerivastatin-M23-glucuronide + H2O -> cerivastatin-M23 + D-glucuronate  (cytosol)
   Genes: 1169356.3.2395_56.peg

66. Deaminated Amiodarone Glucuronide (M14) beta-glucuronidase
   Deaminated Amiodarone Glucuronide (M14) + H2O -> Deaminated Amiodarone (M5) + D-glucuronate  (cytosol)
   Genes: 1169356.3.2395_56.peg

67. Diclofenac Acyl Glucuronide beta-glucuronidase
   Diclofenac Acyl Glucuronide + H2O -> Diclofenac + D-glucuronate + H+  (cytosol)
   Genes: 1169356.3.2395_56.peg

68. Di-N-Desethylamiodarone Glucuronide Conjugate (DDEA_Glc) beta-glucuronidase
   Di-N-Desethylamiodarone Glucuronide Conjugate (DDEA_Glc) + H2O -> Di-N-Desethylamiodarone (DDEA) + D-glucuronate  (cytosol)
   Genes: 1169356.3.2395_56.peg

69. Desmethylastemozole Glucuronide beta-glucuronidase
   Desmethylastemozole Glucuronide + H2O -> Desmethylastemizole + D-glucuronate  (cytosol)
   Genes: 1169356.3.2395_56.peg

70. Digoxin 16-Glucuronide beta-glucuronidase
   Digoxin 16-Glucuronide + H2O -> Digoxin + D-glucuronate + H+  (cytosol)
   Genes: 1169356.3.2395_56.peg

71. Deleobuvir Glucuronide beta-glucuronidase
   Deleobuvir Glucuronide + H2O -> Deleobuvir + D-glucuronate + 2 H+  (cytosol)
   Genes: 1169356.3.2395_56.peg

72. Donepezil Metabolite M11 beta-glucuronidase
   Donepezil Metabolite M11 + H2O -> 6-O-Desmethyldonepezil + D-glucuronate  (cytosol)
   Genes: 1169356.3.2395_56.peg

73. Donepezil Metabolite M12 beta-glucuronidase
   Donepezil Metabolite M12 + H2O -> 5-O-Desmethyl Donepezil + D-glucuronate  (cytosol)
   Genes: 1169356.3.2395_56.peg

74. Donepezil Metabolite M13 beta-glucuronidase
   Donepezil Metabolite M13 + H2O -> Donepezil Metabolite M9 + D-glucuronate  (cytosol)
   Genes: 1169356.3.2395_56.peg

75. Donepezil Metabolite M14 beta-glucuronidase
   Donepezil Metabolite M14 + H2O -> Donepezil Metabolite M9 + D-glucuronate  (cytosol)
   Genes: 1169356.3.2395_56.peg

76. Etravarine Dihydroxylated Glucuronide beta-glucuronidase
   Etravarine Dihydroxylated Glucuronide + H2O -> Etravarine Dihydroxylated (M4, M5, M6) + D-glucuronate + H+  (cytosol)
   Genes: 1169356.3.2395_56.peg

77. Dihydroxyvoriconazole Glucuronide beta-glucuronidase
   Dihydroxyvoriconazole Glucuronide + H2O -> Dihydroxyvoriconazole + D-glucuronate + H+  (cytosol)
   Genes: 1169356.3.2395_56.peg

78. Dextrorphan O-Glucuronide beta-glucuronidase
   Dextrorphan O-Glucuronide + H2O -> Dextrorphan + D-glucuronate + H+  (cytosol)
   Genes: 1169356.3.2395_56.peg

79. Efavirenz Glucuronide beta-glucuronidase
   Efavirenz Glucuronide + H2O -> Efavirenz + D-glucuronate + H+  (cytosol)
   Genes: 1169356.3.2395_56.peg

80. Eltrombopag Glucuronide (M2) beta-glucuronidase
   Eltrombopag Glucuronide (M2) + H2O -> Eltrombopag + D-glucuronate + H+  (cytosol)
   Genes: 1169356.3.2395_56.peg

81. Eltrombopag M4 (Glucuronide Conjugate) beta-glucuronidase
   Eltrombopag M4 (Glucuronide Conjugate) + H2O -> D-glucuronate + H+ + Sb_Y (Intermediate Of M4)  (cytosol)
   Genes: 1169356.3.2395_56.peg

82. Estradiol-17-glucuronide beta-glucuronidase
   17beta-estradiol 3-glucosiduronic acid + H2O -> Estradiol c + D-glucuronate + H+  (cytosol)
   Genes: 1169356.3.2395_56.peg

83. Estriol-16-glucuronide beta-glucuronidase
   16-Glucuronide-estriol + H2O -> Estriol c + D-glucuronate + H+  (cytosol)
   Genes: 1169356.3.2395_56.peg

84. Estrone-3-glucuronide beta-glucuronidase
   estrone 3-glucosiduronic acid + H2O -> Estrone cytosol + D-glucuronate + H+  (cytosol)
   Genes: 1169356.3.2395_56.peg

85. Ezetimibe Glucuronide beta-glucuronidase
   Ezetimibe Glucuronide + H2O -> Ezetimibe + D-glucuronate  (cytosol)
   Genes: 1169356.3.2395_56.peg

86. Cytosine Deaminase (5-Fluorocytosine)
   5-Fluorocytosine + H2O + H+ -> 5-Fluorouracil + Ammonium  (cytosol)
   Genes: 1169356.3.945.peg

87. Cytosine Deaminase (5-Fluorocytosine), periplasmatic
   5-Fluorocytosine + H2O + H+ -> 5-Fluorouracil + Ammonium  (periplasm)

88. fluvstatin-glucuronide beta-glucuronidase
   fluvstatin-glucuronide + H2O -> fluvastatin + D-glucuronate  (cytosol)
   Genes: 1169356.3.2395_56.peg

89. des-isopropyl-dihydro-fluvastatin-tetranor-glucuronide beta-glucuronidase
   des-isopropyl-dihydro-fluvastatin-tetranor-glucuronide + H2O -> des-isopropyl-dihydro-fluvastatin-tetranor + D-glucuronate  (cytosol)
   Genes: 1169356.3.2395_56.peg

90. Galantamine Glucuronide beta-glucuronidase
   Galantamine Glucuronide + H2O -> D-glucuronate + Galantamine  (cytosol)
   Genes: 1169356.3.2395_56.peg

91. Gemfibrozil 1-O-Beta-Glucuronide beta-glucuronidase
   Gemfibrozil 1-O-Beta-Glucuronide + H2O -> D-glucuronate + Gemfibrozil + H+  (cytosol)
   Genes: 1169356.3.2395_56.peg

92. M3 Glucuronide beta-glucuronidase
   M3 Glucuronide + H2O -> D-glucuronate + Gemfibrozil M3 (Benzoic Acid Metabolite) + H+  (cytosol)
   Genes: 1169356.3.2395_56.peg

93. M2 Glucuronide beta-glucuronidase
   M2 Glucuronide + H2O -> D-glucuronate + Gemfibrozil M2 (Benzyl Alcohol Metabolite) + H+  (cytosol)
   Genes: 1169356.3.2395_56.peg

94. M1 Glucuronide beta-glucuronidase
   M1 Glucuronide + H2O -> D-glucuronate + Gemfibrozil M1 (4-Ring Hydroxylated Metabolite) + H+  (cytosol)
   Genes: 1169356.3.2395_56.peg

95. glucuronide-thiomethyl-acetaminophen conjugate beta-glucuronidase
   glucuronide-thiomethyl-acetaminophen conjugate + H2O -> D-glucuronate + thiomethyl-conjugate-acetaminophen  (cytosol)
   Genes: 1169356.3.2395_56.peg

96. H+/K+ Gastric/Non-Gastric P-ATPase And ABC ATPase, periplasmatic, EC 3.6.3.10, 3.6.3.12
   ATP [cytosol] + H2O [cytosol] + potassium [periplasm] -> ADP [cytosol] + H+ [periplasm] + potassium [cytosol] + phosphate [cytosol]

97. Hesperetin 3 7-Diglucuronide beta-glucuronidase
   H2O + Hesperetin 3,7-Diglucuronide -> D-glucuronate + Hesperetin 7-O-Glucuronide (Aglycone Of Hesperidin)  (cytosol)
   Genes: 1169356.3.2395_56.peg

98. Hesperetin 7-O-Glucuronide (Aglycone Of Hesperidin) beta-glucuronidase
   H2O + Hesperetin 7-O-Glucuronide (Aglycone Of Hesperidin) -> D-glucuronate + Hesperetin  (cytosol)
   Genes: 1169356.3.2395_56.peg

99. Hesperetin 3 7-Diglucuronide beta-glucuronidase
   H2O + Hesperetin 3,7-Diglucuronide -> D-glucuronate + Hesperetin 3-O-Glucuronide (Aglycone Of Hesperidin)  (cytosol)
   Genes: 1169356.3.2395_56.peg

100. Hesperetin 3-O-Glucuronide (Aglycone Of Hesperidin) beta-glucuronidase
   H2O + Hesperetin 3-O-Glucuronide (Aglycone Of Hesperidin) -> D-glucuronate + Hesperetin  (cytosol)
   Genes: 1169356.3.2395_56.peg

101. Hesperetin 3-O-Glucuronide 7-Sulfate beta-glucuronidase
   H2O + Hesperetin 3-O-Glucuronide 7-Sulfate -> D-glucuronate + H+ + Hesperetin 7-O-Sulfate  (cytosol)
   Genes: 1169356.3.2395_56.peg

102. Hesperetin 7-O-Glucuronide 3-Sulfate beta-glucuronidase
   H2O + Hesperetin 7-O-Glucuronide 3-Sulfate -> D-glucuronate + H+ + Hesperetin 3-O-Sulfate  (cytosol)
   Genes: 1169356.3.2395_56.peg

103. ibuprofen acyl glucuronide beta-glucuronidase
   H2O + ibuprofen acyl glucuronide -> D-glucuronate + H+ + ibuprofen-S  (cytosol)
   Genes: 1169356.3.2395_56.peg

104. Indomethacin Glucuronide beta-glucuronidase
   H2O + Indomethacin Glucuronide -> D-glucuronate + H+ + Indomethacin  (cytosol)
   Genes: 1169356.3.2395_56.peg

105. Indanyl Glucuronide M1 beta-glucuronidase
   H2O + Indanyl Glucuronide M1 -> D-glucuronate + H+ + Indinavir  (cytosol)
   Genes: 1169356.3.2395_56.peg

106. 5-aminosalicylic acid acetylation
   Acetyl-CoA + Isoniazid <-> N-Acetylisoniazid + CoA  (cytosol)
   Genes: 1169356.3.2223_48.peg

107. Isosorbide 5-Mononitrate 2-Beta-D-Glucuronide beta-glucuronidase
   H2O + Isosorbide 5-Mononitrate 2-Beta-D-Glucuronide -> D-glucuronate + Isosorbide 5-Mononitrate  (cytosol)
   Genes: 1169356.3.2395_56.peg

108. Ketoprofen Glucuronide beta-glucuronidase
   H2O + Ketoprofen Glucuronide -> D-glucuronate + H+ + Ketoprofen (2-(3-Benzoylphenyl)Propionic Acid)  (cytosol)
   Genes: 1169356.3.2395_56.peg

109. Losartan-N1-glucuronide beta-glucuronidase
   H2O + Losartan-N1-glucuronide -> D-glucuronate + H+ + Losartan  (cytosol)
   Genes: 1169356.3.2395_56.peg

110. Losartan-M4 (glucuronide derivative) beta-glucuronidase
   H2O + Losartan-M4 (glucuronide derivative) -> D-glucuronate + H+ + Losartan-E3174/ losartan-M6  (cytosol)
   Genes: 1169356.3.2395_56.peg

111. Losartan-N2-glucuronide / Losartan-M7 beta-glucuronidase
   H2O + Losartan-N2-glucuronide / Losartan-M7 -> D-glucuronate + H+ + Losartan  (cytosol)
   Genes: 1169356.3.2395_56.peg

112. Midazolam-glucuronide beta-glucuronidase
   H2O + Midazolam-Glucuronide -> D-glucuronate + H+ + Midazolam  (cytosol)
   Genes: 1169356.3.2395_56.peg

113. Midazolam Glucuronide beta-glucuronidase
   H2O + Midazolam Glucuronide -> D-glucuronate + Midazolam  (cytosol)
   Genes: 1169356.3.2395_56.peg

114. Misonidazole Glucuronide beta-glucuronidase
   H2O + Misonidazole Glucuronide -> D-glucuronate + Misonidazole  (cytosol)
   Genes: 1169356.3.2395_56.peg

115. Morphine 3-Glucuronide beta-glucuronidase
   H2O + Morphine 3-Glucuronide -> D-glucuronate + H+ + Morphine  (cytosol)
   Genes: 1169356.3.2395_56.peg

116. Morphine 6-Glucuronide beta-glucuronidase
   H2O + Morphine 6-Glucuronide -> D-glucuronate + H+ + Morphine  (cytosol)
   Genes: 1169356.3.2395_56.peg

117. Metronidazole Beta-D-Glucuronide beta-glucuronidase
   H2O + Metronidazole Beta-D-Glucuronide -> D-glucuronate + Metronidazole  (cytosol)
   Genes: 1169356.3.2395_56.peg

118. Nisoldipine (M5) Glucuronide beta-glucuronidase
   H2O + Nisoldipine (M5) Glucuronide -> D-glucuronate + H+ + Nisoldipine (M5)  (cytosol)
   Genes: 1169356.3.2395_56.peg

119. Norverapamil Glucuronide beta-glucuronidase
   H2O + H+ + Norverapamil Glucuronide -> D-glucuronate + Norverapamil  (cytosol)
   Genes: 1169356.3.2395_56.peg

120. beta-glucuronidase reaction product export Norverapamil, periplasmatic
   Norverapamil [cytosol] -> Norverapamil [periplasm]

121. N-Hydroxylated Phenacetin Glucuronide beta-glucuronidase
   N-Hydroxylated Phenacetin Glucuronide + H2O -> N-Hydroxylated Phenacetin + D-glucuronate  (cytosol)
   Genes: 1169356.3.2395_56.peg

122. O-Desmethylepigalantamine Glucuronide beta-glucuronidase
   H2O + O-Desmethylepigalantamine Glucuronide -> D-glucuronate + O-Desmethylepigalantamine  (cytosol)
   Genes: 1169356.3.2395_56.peg

123. O-Desmethylgalantamine Glucuronide beta-glucuronidase
   H2O + O-Desmethylgalantamine Glucuronide -> D-glucuronate + O-Desmethylgalantamine  (cytosol)
   Genes: 1169356.3.2395_56.peg

124. Etravarine Monohydroxylated Glucuronide (M7) beta-glucuronidase
   H2O + Etravarine Monohydroxylated Glucuronide (M7) -> D-glucuronate + H+ + Etravarine Monohydroxylated (M1, M2, M3)  (cytosol)
   Genes: 1169356.3.2395_56.peg

125. Phenobarbital O-Glucuronide beta-glucuronidase
   H2O + Phenobarbital O-Glucuronide -> D-glucuronate + P-Hydroxyphenobarbital  (cytosol)
   Genes: 1169356.3.2395_56.peg

126. 3-(3-Hydroxyphenyl)Propionate Glucuronide beta-glucuronidase
   H2O + 3-(3-Hydroxyphenyl)Propionate Glucuronide -> D-glucuronate + p-hydroxyphenylpropionic acid  (cytosol)
   Genes: 1169356.3.2395_56.peg

127. Phenacetin Glucuronide beta-glucuronidase
   H2O + Phenacetin Glucuronide -> N-Hydroxylated Phenacetin + D-glucuronate  (cytosol)
   Genes: 1169356.3.2395_56.peg

128. Probenecid Acyl Beta-D-Glucuronide beta-glucuronidase
   H2O + Probenecid Acyl Beta-D-Glucuronide -> D-glucuronate + H+ + Probenecid  (cytosol)
   Genes: 1169356.3.2395_56.peg

129. Prontosil Glucuronide beta-glucuronidase
   H2O + Prontosil Glucuronide -> D-glucuronate + Prontosil  (cytosol)
   Genes: 1169356.3.2395_56.peg

130. Propranolol Glucuronide beta-glucuronidase
   H2O + Propranolol Glucuronide -> D-glucuronate + Propranolol  (cytosol)
   Genes: 1169356.3.2395_56.peg

131. Paroxetine Mii Glucuronide beta-glucuronidase
   H2O + Paroxetine Mii Glucuronide -> D-glucuronate + H+ + Paroxetine Mii  (cytosol)
   Genes: 1169356.3.2395_56.peg

132. Paroxetine Mi Glucuronide beta-glucuronidase
   H2O + Paroxetine Mi Glucuronide -> D-glucuronate + H+ + Paroxetine Mi  (cytosol)
   Genes: 1169356.3.2395_56.peg

133. pitavastatin-glucuronide beta-glucuronidase
   2 H2O + pitavastatin-glucuronide -> 2 D-glucuronate + 2 H+ + pitavastatin  (cytosol)
   Genes: 1169356.3.2395_56.peg

134. pravastatin glucuronide beta-glucuronidase
   H2O + pravastatin glucuronide -> D-glucuronate + pravastatin  (cytosol)
   Genes: 1169356.3.2395_56.peg

135. Lactam N-Glucuronide Of R406 beta-glucuronidase
   H2O + Lactam N-Glucuronide Of R406 -> D-glucuronate + H+ + R406  (cytosol)
   Genes: 1169356.3.2395_56.peg

136. Glucuronide R529 beta-glucuronidase
   H2O + Glucuronide R529 -> D-glucuronate + H+ + R529  (cytosol)
   Genes: 1169356.3.2395_56.peg

137. Regorafenib-glucuronide beta-glucuronidase
   H2O + regorafenib-N-ß-glucuronide -> D-glucuronate + H+ + Regorafenib  (cytosol)
   Genes: 1169356.3.2395_56.peg

138. Repaglinide Acyl-Beta-D-Glucuronide beta-glucuronidase
   H2O + Repaglinide Acyl-Beta-D-Glucuronide -> D-glucuronate + H+ + Repaglinide  (cytosol)
   Genes: 1169356.3.2395_56.peg

139. SKF 104557 Carbamyl Glucuronide beta-glucuronidase
   H2O + SKF 104557 Carbamyl Glucuronide -> CO2 + D-glucuronate + H+ + SKF 104557 (N-Despropyl Ropinirole)  (cytosol)
   Genes: 1169356.3.2395_56.peg

140. SKF 96990 Glucuronide beta-glucuronidase
   H2O + SKF 96990 Glucuronide -> D-glucuronate + SKF 96990  (cytosol)
   Genes: 1169356.3.2395_56.peg

141. SKF 89124 Glucuronide beta-glucuronidase
   H2O + SKF 89124 Glucuronide -> D-glucuronate + Hydroxy Ropinirole  (cytosol)
   Genes: 1169356.3.2395_56.peg

142. rosuvastatin-glucuronide beta-glucuronidase
   2 H2O + rosuvastatin-glucuronide -> 2 D-glucuronate + 2 H+ + rosuvastatin  (cytosol)
   Genes: 1169356.3.2395_56.peg

143. R-6-Hydroxywarfarin Glucuronate beta-glucuronidase
   R-6-Hydroxywarfarin Glucuronate + H2O -> R-6-Hydroxywarfarin + D-glucuronate + 2 H+  (cytosol)
   Genes: 1169356.3.2395_56.peg

144. R-7-Hydroxy Warfarin Glucuronate beta-glucuronidase
   R-7-Hydroxy Warfarin Glucuronate + H2O -> R-7-Hydroxywarfarin + D-glucuronate + 2 H+  (cytosol)
   Genes: 1169356.3.2395_56.peg

145. R-8-Hydroxywarfarin Glucuronate beta-glucuronidase
   R-8-Hydroxywarfarin Glucuronate + H2O -> R-8-Hydroxywarfarin + D-glucuronate + 2 H+  (cytosol)
   Genes: 1169356.3.2395_56.peg

146. SCH 488128 beta-glucuronidase
   H2O + SCH 488128 -> Ezetimibe + D-glucuronate  (cytosol)
   Genes: 1169356.3.2395_56.peg

147. SCH 57871 Glucuronide beta-glucuronidase
   H2O + SCH 57871 Glucuronide -> D-glucuronate + SCH 57871  (cytosol)
   Genes: 1169356.3.2395_56.peg

148. Selenate reductase (2-demethylmenaquinone), periplasmatic
   2-Demethylmenaquinol 8 [cytosol] + selenate [periplasm] -> 2-Demethylmenaquinone 8 [cytosol] + H2O [periplasm] + selenite [periplasm]

149. Selenate reductase (Menaquinol), periplasmatic
   Menaquinol 8 [cytosol] + selenate [periplasm] -> H2O [periplasm] + Menaquinone 8 [cytosol] + selenite [periplasm]

150. Nw 1689 Acyl Glucuronide beta-glucuronidase
   H2O + Nw 1689 Acyl Glucuronide -> D-glucuronate + H+ + Nw 1689 (N-Dealkylated Safinamide)  (cytosol)
   Genes: 1169356.3.2395_56.peg

151. Sulfathiazole Glucuronide beta-glucuronidase
   H2O + Sulfathiazole Glucuronide -> D-glucuronate + Sulfathiazole  (cytosol)
   Genes: 1169356.3.2395_56.peg

152. simvastatin-acyl-glucuronide beta-glucuronidase
   H2O + simvastatin-acyl-glucuronide -> D-glucuronate + H+ + simvastatin dihydroxy acid form  (cytosol)
   Genes: 1169356.3.2395_56.peg

153. 2-Sulfamoylacetylphenol Glucuronide beta-glucuronidase
   H2O + 2-Sulfamoylacetylphenol Glucuronide -> D-glucuronate + H+ + 2-Sulfamoylacetylphenol  (cytosol)
   Genes: 1169356.3.2395_56.peg

154. SN38 glucuronide beta-glucuronidase
   H2O + SN38 glucuronide -> D-glucuronate + H+ + SN-38  (cytosol)
   Genes: 1169356.3.2395_56.peg

155. Sulfinpyrazone Glucuronide beta-glucuronidase
   H2O + Sulfinpyrazone Glucuronide -> D-glucuronate + Sulfinpyrazone  (cytosol)
   Genes: 1169356.3.2395_56.peg

156. Sulfinpyrazone Sulfone Glucuronide beta-glucuronidase
   H2O + Sulfinpyrazone Sulfone Glucuronide -> D-glucuronate + Sulfinpyrazone Sulfone  (cytosol)
   Genes: 1169356.3.2395_56.peg

157. Sitagliptin M3 (Ether Glucuronide Conjugate Of A Hydroxylated Derivative) beta-glucuronidase
   H2O + Sitagliptin M3 (Ether Glucuronide Conjugate Of A Hydroxylated Derivative) -> D-glucuronate + Sitagliptin  (cytosol)
   Genes: 1169356.3.2395_56.peg

158. Sitagliptin M4 (N-Carbomyl Glucuronide Conjugate) beta-glucuronidase
   H2O + H+ + Sitagliptin M4 (N-Carbomyl Glucuronide Conjugate) -> CO2 + D-glucuronate + Sitagliptin  (cytosol)
   Genes: 1169356.3.2395_56.peg

159. S-4-Hydroxywarfarin Glucuronate beta-glucuronidase
   S-4-Hydroxywarfarin Glucuronate + H2O -> S-4-Hydroxywarfarin + D-glucuronate + 2 H+  (cytosol)
   Genes: 1169356.3.2395_56.peg

160. S-6-Hydroxywarfarin Glucuronate beta-glucuronidase
   S-6-Hydroxywarfarin Glucuronate + H2O -> S-6-Hydroxywarfarin + D-glucuronate + 2 H+  (cytosol)
   Genes: 1169356.3.2395_56.peg

161. N-(2-Methyl-3-Chlorophenyl)-Anthranilic Acid beta-glucuronidase
   H2O + N-(2-Methyl-3-Chlorophenyl)-Anthranilic Acid -> D-glucuronate + H+ + Tolfenamic Acid  (cytosol)
   Genes: 1169356.3.2395_56.peg

162. Troglitazone Glucuronide beta-glucuronidase
   H2O + Troglitazone Glucuronide -> D-glucuronate + Troglitazone  (cytosol)
   Genes: 1169356.3.2395_56.peg

163. NAD(P) transhydrogenase, periplasmatic, EC 1.6.1.1
   2 H+ [periplasm] + NADH [cytosol] + NADP+ [cytosol] -> 2 H+ [cytosol] + NAD+ [cytosol] + NADPH [cytosol]

164. N-(2-Hydroxymethyl-3-Chlorophenyl)-Anthranilic Acid beta-glucuronidase
   H2O + N-(2-Hydroxymethyl-3-Chlorophenyl)-Anthranilic Acid -> D-glucuronate + H+ + Tolfenamic Acid 2  (cytosol)
   Genes: 1169356.3.2395_56.peg

165. N-(2-Hydroxymethyl-3-Chloro-4-Hydroxyphenyl)-Anthranilic Acid beta-glucuronidase
   H2O + N-(2-Hydroxymethyl-3-Chloro-4-Hydroxyphenyl)-Anthranilic Acid -> D-glucuronate + H+ + Tolfenamic Acid 2A  (cytosol)
   Genes: 1169356.3.2395_56.peg

166. N-(2-Formyl-3-Chlorophenyl) Anthranilic Acid beta-glucuronidase
   H2O + N-(2-Formyl-3-Chlorophenyl) Anthranilic Acid -> D-glucuronate + H+ + Tolfenamic Acid 3  (cytosol)
   Genes: 1169356.3.2395_56.peg

167. Tolfenamic Acid M4A beta-glucuronidase
   H2O + Tolfenamic Acid M4A -> D-glucuronate + H+ + Tolfenamic Acid 1A  (cytosol)
   Genes: 1169356.3.2395_56.peg

168. N-(2-Methyl-3- Chloro-4-Hydroxyphenyl)-Anthranilic Acid beta-glucuronidase
   H2O + N-(2-Methyl-3- Chloro-4-Hydroxyphenyl)-Anthranilic Acid -> D-glucuronate + H+ + Tolfenamic Acid 1A  (cytosol)
   Genes: 1169356.3.2395_56.peg

169. Tolfenamic Acid M5A beta-glucuronidase
   H2O + Tolfenamic Acid M5A -> D-glucuronate + Tolfenamic Acid 1B  (cytosol)
   Genes: 1169356.3.2395_56.peg

170. Tolfenamic Acid M5B beta-glucuronidase
   H2O + Tolfenamic Acid M5B -> D-glucuronate + N-(2-Methyl-3-Chloro-5-Hydroxyphenyl)-Anthranilic Acid  (cytosol)
   Genes: 1169356.3.2395_56.peg

171. N-(2-Methyl-3-Chloro-5-Hydroxyphenyl)-Anthranilic Acid beta-glucuronidase
   H2O + N-(2-Methyl-3-Chloro-5-Hydroxyphenyl)-Anthranilic Acid -> D-glucuronate + H+ + Tolfenamic Acid 1B  (cytosol)
   Genes: 1169356.3.2395_56.peg

172. N-(2-Carboxy-3-Chlorophenyl)-Anthranilic Acid beta-glucuronidase
   H2O + N-(2-Carboxy-3-Chlorophenyl)-Anthranilic Acid -> D-glucuronate + H+ + Tolfenamic Acid 4  (cytosol)
   Genes: 1169356.3.2395_56.peg

173. N-(2-Methyl-3-Chloro-4-Metoxyphenyl)-Anthranilic Acid beta-glucuronidase
   H2O + N-(2-Methyl-3-Chloro-4-Metoxyphenyl)-Anthranilic Acid -> D-glucuronate + H+ + Tolfenamic Acid 1X  (cytosol)
   Genes: 1169356.3.2395_56.peg

174. Telmisartan Glucuronide beta-glucuronidase
   H2O + Telmisartan Glucuronide -> D-glucuronate + H+ + Telmisartan  (cytosol)
   Genes: 1169356.3.2395_56.peg

175. Tolcapone N-Acetyl Amino Glucuronide beta-glucuronidase
   H2O + Tolcapone N-Acetyl Amino Glucuronide -> D-glucuronate + Tolcapone N-Acetyl Amino Metabolite  (cytosol)
   Genes: 1169356.3.2395_56.peg

176. Tolcapone Amine Glucuronide beta-glucuronidase
   H2O + Tolcapone Amine Glucuronide -> D-glucuronate + Tolcapone Amine Derivative  (cytosol)
   Genes: 1169356.3.2395_56.peg

177. Tolcapone 3-Beta-D-Glucuronide beta-glucuronidase
   H2O + Tolcapone 3-Beta-D-Glucuronide -> D-glucuronate + Tolcapone  (cytosol)
   Genes: 1169356.3.2395_56.peg

178. Tempol 1-O-Glucuronide And 4-O-Glucoside beta-glucuronidase
   H2O + Tempol 1-O-Glucuronide And 4-O-Glucoside -> D-glucuronate + H+ + Tempol 4-O-Glucoside  (cytosol)
   Genes: 1169356.3.2395_56.peg

179. Tempol 4-O-Glucuronide beta-glucuronidase
   H2O + Tempol 4-O-Glucuronide -> D-glucuronate + H+ + Tempol Hydroxylamine  (cytosol)
   Genes: 1169356.3.2395_56.peg

180. thiomethyl-sulphoxide-acetaminophen-glucuronide beta-glucuronidase
   H2O + thiomethyl-sulphoxide-acetaminophen-glucuronide -> D-glucuronate + thiomethyl-sulphoxide-conjugate-acetaminophen  (cytosol)
   Genes: 1169356.3.2395_56.peg

181. Eltrombopag M3 (Glucuronide Conjugate) beta-glucuronidase
   2 S-Adenosyl-L-homocysteine + Eltrombopag M3 (Glucuronide Conjugate) + 4 H+ + 2 NADH -> 2 S-Adenosyl-L-methionine + D-glucuronate + 2 NAD+ + Sb-611855 (Intermediate Of M3)  (cytosol)
   Genes: 1169356.3.2395_56.peg

182. glucuronide-conjugate of 3-methoxy-acetaminophen beta-glucuronidase
   S-Adenosyl-L-methionine + glucuronide-conjugate of 3-methoxy-acetaminophen + H2O -> 3-methoxy-acetaminophen + S-Adenosyl-L-homocysteine + D-glucuronate + H+  (cytosol)
   Genes: 1169356.3.2395_56.peg

Genes: 1169356.3.2395_56.peg, 1169356.3.2943_36.peg, 1169356.3.2223_48.peg, 1169356.3.945.peg